Path2Models BMID000000141238: Biosynthesis of siderophore group nonribosomal peptides
Organism: Bacillus cereus subsp. cytotoxis (strain NVH 391-98)
3 reactions and 8 genes.
The model assigns no subsystems; reactions are grouped by the KEGG pathway of their KEGG reaction, so a group may be only a fragment of its pathway. Arrows are two-way because the pipeline did not curate directions.

- chorismate(2-) <=> isochorismate(2-) in the intracellular. chorismate hydroxymutase (EC 5.4.4.2, 5.4.99.6), encoded by dhbC [Bcer98_1755] or BCER98_RS17560 [Bcer98_3494] or MetaCyc_GH2A_1868_MONOMER or MetaCyc_GH2A_3603_MONOMER.
- H2O + isochorismate(2-) <=> 2,3-dihydroxy-2,3-dihydrobenzoate + pyruvate in the intracellular. Isochorismate pyruvate-hydrolase (EC 3.3.2.1), encoded by BCER98_RS09095 [Bcer98_1757] or MetaCyc_GH2A_1870_MONOMER.
- H(+) + NADH(2-) + 2,3-dihydroxybenzoate <=> 2,3-dihydroxy-2,3-dihydrobenzoate + NAD(+) in the intracellular. 2,3-dihydro-2,3-dihydroxybenzoate:NAD+ oxidoreductase (EC 1.3.1.28), encoded by BCER98_RS09080 [Bcer98_1754] or MetaCyc_GH2A_1867_MONOMER.